Pathway: Terpenoid backbone biosynthesis - Pseudomonas aeruginosa PAO1
KEGG pathway pae00900
Organism: Pseudomonas aeruginosa PAO1 (Prokaryotes > Bacteria > other Gammaproteobacteria > Pseudomonas)
Genes are placed on KEGG's reference pathway by orthology. The organism may not use every step.
Class: Metabolism > Metabolism of terpenoids and polyketides

Terpenoids, also known as isoprenoids, are a large class of natural products consisting of isoprene (C5) units. There are two biosynthetic pathways, the mevalonate pathway and the non-mevalonate pathway or the MEP/DOXP pathway, for the terpenoid building blocks: isopentenyl diphosphate (IPP) and dimethylallyl diphosphate (DMAPP). The action of prenyltransferases then generates higher-order building blocks: geranyl diphosphate (GPP), farsenyl diphosphate (FPP), and geranylgeranyl diphosphate (GGPP), which are the precursors of monoterpenoids (C10), sesquiterpenoids (C15), and diterpenoids (C20), respectively. Condensation of these building blocks gives rise to the precursors of sterols (C30) and carotenoids (C40). The MEP/DOXP pathway is absent in higher animals and fungi, but in green plants the MEP/DOXP and mevalonate pathways co-exist in separate cellular compartments. The MEP/DOXP pathway, operating in the plastids, is responsible for the formation of essential oil monoterpenes and linalyl acetate, some sesquiterpenes, diterpenes, and carotenoids and phytol. The mevalonate pathway, operating in the cytosol, gives rise to triterpenes, sterols, and most sesquiterpenes.

[C5 isoprenoid biosynthesis, non-mevalonate pathway (module M00096, partly present)]
1. D-Glyceraldehyde 3-phosphate + Pyruvate <=> 1-Deoxy-D-xylulose 5-phosphate. Pyruvate + D-Glyceraldehyde 3-phosphate <=> 1-Deoxy-D-xylulose 5-phosphate + CO2 (R05636, EC 2.2.1.7). Catalysed by 1-deoxy-D-xylulose-5-phosphate synthase: dxs (PA4044).
2. 1-Deoxy-D-xylulose 5-phosphate => 2-C-Methyl-D-erythritol 4-phosphate. 2-C-Methyl-D-erythritol 4-phosphate + NADP+ <=> 1-Deoxy-D-xylulose 5-phosphate + NADPH + H+ (R05688, EC 1.1.1.267). Catalysed by 1-deoxy-D-xylulose-5-phosphate reductoisomerase: dxr (PA3650).
3. 2-C-Methyl-D-erythritol 4-phosphate => 4-(Cytidine 5'-diphospho)-2-C-methyl-D-erythritol. 2-C-Methyl-D-erythritol 4-phosphate + CTP <=> 4-(Cytidine 5'-diphospho)-2-C-methyl-D-erythritol + Diphosphate (R05633, EC 2.7.7.60). Catalysed by 2-C-methyl-D-erythritol 4-phosphate cytidylyltransferase: ygbP (PA3633).
4. 4-(Cytidine 5'-diphospho)-2-C-methyl-D-erythritol => 2-Phospho-4-(cytidine 5'-diphospho)-2-C-methyl-D-erythritol. 4-(Cytidine 5'-diphospho)-2-C-methyl-D-erythritol + ATP <=> 2-Phospho-4-(cytidine 5'-diphospho)-2-C-methyl-D-erythritol + ADP (R05634, EC 2.7.1.148). Catalysed by 4-diphosphocytidyl-2-C-methyl-D-erythritol kinase: ipk (PA4669).
5. 2-Phospho-4-(cytidine 5'-diphospho)-2-C-methyl-D-erythritol => 2-C-Methyl-D-erythritol 2,4-cyclodiphosphate. 2-Phospho-4-(cytidine 5'-diphospho)-2-C-methyl-D-erythritol <=> 2-C-Methyl-D-erythritol 2,4-cyclodiphosphate + CMP (R05637, EC 4.6.1.12). Catalysed by 2-C-methyl-D-erythritol 2,4-cyclodiphosphate synthase: ygbB (PA3627).
6. 2-C-Methyl-D-erythritol 2,4-cyclodiphosphate => 1-Hydroxy-2-methyl-2-butenyl 4-diphosphate. 2-C-Methyl-D-erythritol 2,4-cyclodiphosphate + 2 Reduced ferredoxin <=> 1-Hydroxy-2-methyl-2-butenyl 4-diphosphate + H2O + 2 Oxidized ferredoxin (R08689, EC 1.17.7.1). Catalysed by (E)-4-hydroxy-3-methylbut-2-enyl-diphosphate synthase: gcpE (PA3803). Alternatively: 1-Hydroxy-2-methyl-2-butenyl 4-diphosphate + H2O + Oxidized flavodoxin <=> 2-C-Methyl-D-erythritol 2,4-cyclodiphosphate + Reduced flavodoxin (R10859, EC 1.17.7.3). Catalysed by (E)-4-hydroxy-3-methylbut-2-enyl-diphosphate synthase: gcpE.
7. 1-Hydroxy-2-methyl-2-butenyl 4-diphosphate => Isopentenyl diphosphate. 1-Hydroxy-2-methyl-2-butenyl 4-diphosphate + 2 Reduced ferredoxin + 2 H+ <=> Isopentenyl diphosphate + 2 Oxidized ferredoxin + H2O (R05884, EC 1.17.7.4). Catalysed by 4-hydroxy-3-methylbut-2-en-1-yl diphosphate reductase: lytB (PA4557).
8. Isopentenyl diphosphate <=> Dimethylallyl diphosphate. Reaction R01123. No gene is listed for this step.

[C10-C20 isoprenoid biosynthesis, bacteria (module M00364, partly present)]
1. Dimethylallyl diphosphate + Isopentenyl diphosphate => Geranyl diphosphate. Dimethylallyl diphosphate + Isopentenyl diphosphate <=> Diphosphate + Geranyl diphosphate (R01658, EC 2.5.1.1). Catalysed by geranylgeranyl diphosphate synthase, type II: ispA (PA4043).
2. Geranyl diphosphate + Isopentenyl diphosphate => trans,trans-Farnesyl diphosphate. Geranyl diphosphate + Isopentenyl diphosphate <=> Diphosphate + trans,trans-Farnesyl diphosphate (R02003, EC 2.5.1.10). Catalysed by geranylgeranyl diphosphate synthase, type II: ispA.
3. trans,trans-Farnesyl diphosphate + Isopentenyl diphosphate => Geranylgeranyl diphosphate. trans,trans-Farnesyl diphosphate + Isopentenyl diphosphate <=> Diphosphate + Geranylgeranyl diphosphate (R02061, EC 2.5.1.29). Catalysed by geranylgeranyl diphosphate synthase, type II: ispA.

[Further reactions]
- Acetyl-CoA <=> Acetoacetyl-CoA. 2 Acetyl-CoA <=> CoA + Acetoacetyl-CoA (R00238, EC 2.3.1.9). Catalysed by acetyl-CoA C-acetyltransferase: PA1736, atoB (PA2001), PA2553, PA3925, PA4785.
- trans-Anhydromevalonate 5-phosphate => Isopentenyl phosphate. trans-Anhydromevalonate 5-phosphate <=> Isopentenyl phosphate + CO2 (R12895, EC 4.1.1.126). Catalysed by flavin prenyltransferase: PA4019.
- 1-Hydroxy-2-methyl-2-butenyl 4-diphosphate => Dimethylallyl diphosphate. Dimethylallyl diphosphate + 2 Oxidized ferredoxin + H2O <=> 1-Hydroxy-2-methyl-2-butenyl 4-diphosphate + 2 Reduced ferredoxin + 2 H+ (R08210, EC 1.17.7.4). Catalysed by 4-hydroxy-3-methylbut-2-en-1-yl diphosphate reductase: lytB.
- trans,trans-Farnesyl diphosphate => di-trans,poly-cis-Undecaprenyl diphosphate. trans,trans-Farnesyl diphosphate + 8 Isopentenyl diphosphate <=> di-trans,poly-cis-Undecaprenyl diphosphate + 8 Diphosphate (R06447, EC 2.5.1.31). Catalysed by undecaprenyl diphosphate synthase: uppS (PA3652).
- trans,trans-Farnesyl diphosphate => all-trans-Octaprenyl diphosphate. trans,trans-Farnesyl diphosphate + 5 Isopentenyl diphosphate <=> all-trans-Octaprenyl diphosphate + 5 Diphosphate (R09248, EC 2.5.1.90). Catalysed by octaprenyl-diphosphate synthase: ispB (PA4569).

[Compounds on the reference map, across all species]
Pyruvate; Acetyl-CoA; D-Glyceraldehyde 3-phosphate; Isopentenyl diphosphate; Dimethylallyl diphosphate; Acetoacetyl-CoA; Geranyl diphosphate; Geranylgeranyl diphosphate; (S)-3-Hydroxy-3-methylglutaryl-CoA; (R)-Mevalonate; trans,trans-Farnesyl diphosphate; (R)-5-Phosphomevalonate; (2E,6E)-Farnesol; (R)-5-Diphosphomevalonate; all-trans-Hexaprenyl diphosphate; cis-1,4-Polyisoprene; 2-trans,6-trans-Farnesal; all-trans-Nonaprenyl diphosphate; all-trans-Octaprenyl diphosphate; all-trans-Heptaprenyl diphosphate; all-trans-Pentaprenyl diphosphate; Protein C-terminal S-farnesyl-L-cysteine; di-trans,poly-cis-Undecaprenyl diphosphate; Protein C-terminal S-farnesyl-L-cysteine methyl ester; Phytyl diphosphate; ditrans,polycis-Polyprenyl diphosphate; Polyprenol; 2-C-Methyl-D-erythritol 4-phosphate; 4-(Cytidine 5'-diphospho)-2-C-methyl-D-erythritol; 2-Phospho-4-(cytidine 5'-diphospho)-2-C-methyl-D-erythritol; 1-Deoxy-D-xylulose 5-phosphate; 2-C-Methyl-D-erythritol 2,4-cyclodiphosphate; 1-Hydroxy-2-methyl-2-butenyl 4-diphosphate; Isoprene; 2-cis,6-trans-Farnesyl diphosphate; all-trans-Decaprenyl diphosphate; trans,octacis-Decaprenyl diphosphate; Farnesylcysteine; 2-cis,6-cis-Farnesyl diphosphate; tritrans,heptacis-Undecaprenyl diphosphate; trans,polycis-Polyprenyl diphosphate; S-Farnesyl protein; trans,trans-Farnesyl phosphate; Isopentenyl phosphate; (R)-Mevalonate 3-phosphate; (R)-Mevalonate 3,5-bisphosphate; trans-Anhydromevalonate 5-phosphate

[Related pathways]
- Glycolysis / Gluconeogenesis; Ubiquinone and other terpenoid-quinone biosynthesis; Cysteine and methionine metabolism

[References]
- Lange BM and Ghassemian M. Genome organization in Arabidopsis thaliana: a survey for genes involved in isoprenoid and chlorophyll metabolism. Plant Mol Biol 51:925-48 (2003) doi:10.1023/A:1023005504702
- Saiki R et al. Characterization of solanesyl and decaprenyl diphosphate synthases in mice and humans. FEBS J 272:5606-22 (2005) doi:10.1111/j.1742-4658.2005.04956.x
- Sato M et al. The yeast RER2 gene, identified by endoplasmic reticulum protein localization mutations, encodes cis-prenyltransferase, a key enzyme in dolichol synthesis. Mol Cell Biol 19:471-83 (1999) PMID:9858571
- Vannice JC et al. Identification in Haloferax volcanii of phosphomevalonate decarboxylase and isopentenyl phosphate kinase as catalysts of the terminal enzyme reactions in an  archaeal alternate mevalonate pathway. J Bacteriol 196:1055-63 (2014) doi:10.1128/JB.01230-13
